Chloroalkane and chloroalkene degradation in Fusobacterium nucleatum subsp. nucleatum
Subsystem of 76856.6 (emmamglass/PATHGENN), a genome-scale metabolic model of Fusobacterium nucleatum subsp. nucleatum. It holds 3 reactions and 4 genes.
The model file names no subsystems; reactions are grouped by the subsystem or pathway that their identifiers have in BiGG, VMH, KEGG or MetaCyc, so a group may be only a fragment of its pathway.
The model names genes by KEGG entries, such as fnu:FN0303. These are probably homologs, not this organism's own genes.

- Ethyne + H2O + ATP + H+ + Reducedferredoxin <=> Ethylene + ADP + Phosphate + Oxidizedferredoxin in the cytosol. Reduced Ferredoxin:Acetylene Oxidoreductase (Atp-Hydrolysing) (EC 1.18.6.1), encoded by fnu:FN0303 or dwd:DSCW_30950 or mbn:Mboo_1997.
- cis-3-Chloroallyl aldehyde + H2O => cis-3-Chloroacrylic acid + 3 H+ in the cytosol. rxn06890 (EC 1.2.1.3), encoded by fhw:RN87_05310.
- 2-Chloroethanal + H2O + NAD <=> Chloroacetic acid + NADH + 2 H+ in the cytosol. Chloroacetaldehyde:NAD+ oxidoreductase (EC 1.2.1.-, 1.2.1.3), encoded by fhw:RN87_05310.